AGORA2 Escherichia coli O26 H11 str CVM9952: ROS detoxification
Organism: Escherichia coli O26 H11 str CVM9952
3 reactions and 6 genes.

- 2 H+ + 2 superoxide => Hydrogen peroxide + O2 in the cytosol. Superoxide Dismutase (EC 1.15.1.1), encoded by BD54_RS11130 or BD54_RS00815 or BD54_RS00765.
- Hydrogen peroxide + Reduced thioredoxin => 2 H2O + Oxidized thioredoxin in the cytosol. hydrogen peroxide reductase (thioredoxin) (EC 1.11.1.7), encoded by BD54_RS22205.
- 2 Hydrogen peroxide => 2 H2O + O2 in the cytosol. Hydrogen-Peroxide:Hydrogen-Peroxide Oxidoreductase Ec:1.11.1.6, encoded by BD54_RS00250 or BD54_RS01180.